Alanine, aspartate and glutamate metabolism in an organism or community that the file does not name
Subsystem of Model Exported from COBRA Toolbox (emilpaulitz/PCM), a genome-scale metabolic model of an organism or community that the file does not name. It holds 40 reactions and 16 genes.

1. N6-(1,2-dicarboxyethyl)AMP AMP-lyase (fumarate-forming), EC 4.3.2.2
   adenylo-succinate -> Adenosine 5-monophosphate + Fumarate  (chloroplast)
   Genes: ATAre_1_1G41030

2. 2-(Nomega-L-arginino)succinate arginine-lyase (fumarate-forming) (reversible), EC 4.3.2.1
   L-Arginine + 2 H+, proton + Fumarate -> N-(L-Arginino)succinate  (chloroplast)
   Genes: ATAre_1_5G19120

3. 2-(Nomega-L-arginino)succinate arginine-lyase (fumarate-forming), EC 4.3.2.1
   N-(L-Arginino)succinate -> L-Arginine + 2 H+, proton + Fumarate  (chloroplast)
   Genes: ATAre_1_5G19120

4. L-glutamate:NAD+ oxidoreductase (transaminating), EC 1.4.1.14
   NADH + alpha-Ketoglutarate, 2-Oxoglutarate + Glutamine + H+, proton -> 2 Glutamate + NAD+  (chloroplast)
   Genes: ATAre_1_5G51380

5. L-glutamate:NAD+ oxidoreductase (deaminating)
   H2O, water + Glutamate + NAD+ -> NADH + alpha-Ketoglutarate, 2-Oxoglutarate + H+, proton + Ammonia  (chloroplast)
   Genes: ATAre_1_5G51380
   Note: Imported from aragem model, gpr from Uniprot

6. L-glutamate:NADP+ oxidoreductase (transaminating), EC 1.4.1.13
   NADPH + alpha-Ketoglutarate, 2-Oxoglutarate + Glutamine + H+, proton -> NADP+ + 2 Glutamate  (chloroplast)
   Genes: ATAre_1_5G51380

7. L-glutamate 1-carboxy-lyase (4-aminobutanoate-forming)
   Glutamate + H+, proton -> 4-Aminobutanoate + CO2, carbon dioxide  (chloroplast)
   Note: Evidence and GPR from Uniprot or BRENDA

8. 4-aminobutanoate:2-oxoglutarate aminotransferase
   alpha-Ketoglutarate, 2-Oxoglutarate + H+, proton + 4-Aminobutanoate -> Glutamate + Succinate semialdehyde  (chloroplast)
   Note: Evidence and GPR from Uniprot or BRENDA

9. L-Aspartate:2-oxoglutarate aminotransferase (reversible), EC 2.6.1.1
   Glutamate + Oxaloacetate -> alpha-Ketoglutarate, 2-Oxoglutarate + Aspartate  (chloroplast)
   Genes: ATAre_1_2G21560

10. L-glutamate:NAD+ oxidoreductase (deaminating) (reversible)
   NADH + alpha-Ketoglutarate, 2-Oxoglutarate + H+, proton + Ammonia -> H2O, water + Glutamate + NAD+  (chloroplast)
   Genes: ATAre_1_5G51380
   Note: Imported from aragem model, gpr from Uniprot

11. carbon-dioxide:ammonia ligase (ADP-forming,carbamate-phosphorylating)
   H2O, water + 2 Adenosine 5-triphosphate + CO2, carbon dioxide + Ammonia -> 2 Adenosine 5-diphosphate + Orthophosphate + 3 H+, proton + Carbamoyl phosphate  (chloroplast)
   Genes: ATAre_1_1G36360
   Note: Imported from aragem model, gpr from Uniprot

12. aspartate racemase
   Aspartate + H+, proton -> D-Aspartate  (chloroplast)
   Note: Evidence and GPR from Uniprot or BRENDA

13. L-glutamine:D-fructose-6-phosphate isomerase (deaminating); (reversible)
   Glutamate + H+, proton + D-Glucosamine 6-phosphate -> Glutamine + D-Fructose 6-phosphate  (chloroplast)
   Note: Evidence and GPR from Uniprot or BRENDA

14. L-glutamine amidohydrolase, EC 1.4.7.1, 2.6.1.85, 6.3.4.2, 6.3.5.5
   H2O, water + Glutamine -> Glutamate + Ammonia  (chloroplast)
   Genes: ATAre_1_2G27540

15. L-Aspartate:2-oxoglutarate aminotransferase (reversible), EC 2.6.1.1
   Glutamate + Oxaloacetate -> alpha-Ketoglutarate, 2-Oxoglutarate + Aspartate  (chloroplast)
   Genes: ATAre_1_4G38550

16. L-Aspartate:2-oxoglutarate aminotransferase, EC 2.6.1.1
   alpha-Ketoglutarate, 2-Oxoglutarate + Aspartate -> Glutamate + Oxaloacetate  (chloroplast)
   Genes: ATAre_1_2G21560

17. 5-phosphoribosylamine:diphosphate phospho-alpha-D-ribosyltransferase (glutamate-amidating), EC 2.4.2.14
   Diphosphate, Pyrophosphate + Glutamate + 5-phospho-beta-D-ribosylaminium -> H2O, water + Glutamine + 5-Phosphoribosyl 1-pyrophosphate  (chloroplast)
   Genes: ATAre_1_2G16350

18. L-glutamine amidohydrolase, EC 1.4.7.1, 2.6.1.85, 6.3.4.2, 6.3.5.5
   H2O, water + Glutamine -> Glutamate + Ammonia  (chloroplast)
   Genes: ATAre_1_2G39450

19. 5-phosphoribosylamine:diphosphate phospho-alpha-D-ribosyltransferase (glutamate-amidating), EC 2.4.2.14
   Diphosphate, Pyrophosphate + Glutamate + 5-phospho-beta-D-ribosylaminium -> H2O, water + Glutamine + 5-Phosphoribosyl 1-pyrophosphate  (chloroplast)
   Genes: ATAre_1_4G41440

20. L-glutamine amidohydrolase, EC 1.4.7.1, 2.6.1.85, 6.3.4.2, 6.3.5.5
   H2O, water + Glutamine -> Glutamate + Ammonia  (chloroplast)
   Genes: ATAre_1_5G13010

21. 5-phosphoribosylamine:diphosphate phospho-alpha-D-ribosyltransferase (glutamate-amidating), EC 2.4.2.14
   Diphosphate, Pyrophosphate + Glutamate + 5-phospho-beta-D-ribosylaminium -> H2O, water + Glutamine + 5-Phosphoribosyl 1-pyrophosphate  (chloroplast)
   Genes: ATAre_1_4G45370

22. L-glutamine amidohydrolase, EC 1.4.7.1, 2.6.1.85, 6.3.4.2, 6.3.5.5
   H2O, water + Glutamine -> Glutamate + Ammonia  (chloroplast)
   Genes: ATAre_1_5G51380

23. 4-aminobutanoate:2-oxoglutarate aminotransferase (reversible)
   Glutamate + Succinate semialdehyde -> alpha-Ketoglutarate, 2-Oxoglutarate + H+, proton + 4-Aminobutanoate  (chloroplast)
   Note: Evidence and GPR from Uniprot or BRENDA

24. L-Aspartate:2-oxoglutarate aminotransferase, EC 2.6.1.1
   alpha-Ketoglutarate, 2-Oxoglutarate + Aspartate -> Glutamate + Oxaloacetate  (chloroplast)
   Genes: ATAre_1_4G38550

25. Asp aminotransferase, EC 2.6.1.12
   Oxaloacetate + L-Alanine -> Pyruvate + Aspartate  (chloroplast)
   Genes: ATAre_1_2G21560

26. Asp aminotransferase (reversible), EC 2.6.1.12
   Pyruvate + Aspartate -> Oxaloacetate + L-Alanine  (chloroplast)
   Genes: ATAre_1_2G21560

27. Asp aminotransferase, EC 2.6.1.12
   Oxaloacetate + L-Alanine -> Pyruvate + Aspartate  (chloroplast)
   Genes: ATAre_1_4G38550

28. Asp aminotransferase (reversible), EC 2.6.1.12
   Pyruvate + Aspartate -> Oxaloacetate + L-Alanine  (chloroplast)
   Genes: ATAre_1_4G38550

29. L-Aspartic acid:oxygen oxidoreductase (deaminating), EC 1.4.3.16
   H2O, water + O2, oxygen + Aspartate -> Hydrogen peroxide + Oxaloacetate + Ammonia  (chloroplast)
   Genes: ATAre_1_5G22470

30. L-aspartate:L-glutamine amido-ligase (AMP-forming), EC 6.3.5.4
   H2O, water + Adenosine 5-triphosphate + Aspartate + Glutamine -> Adenosine 5-monophosphate + Diphosphate, Pyrophosphate + Glutamate + H+, proton + L-Asparagine  (chloroplast)

31. L-asparagine amidohydrolase
   H2O, water + L-Asparagine -> Aspartate + Ammonia  (chloroplast)
   Note: Evidence and GPR from Uniprot or BRENDA

32. L-Citrulline:L-aspartate ligase (AMP-forming), EC 6.3.4.5
   Adenosine 5-triphosphate + Aspartate + L-Citrulline -> Adenosine 5-monophosphate + Diphosphate, Pyrophosphate + N-(L-Arginino)succinate  (chloroplast)
   Genes: ATAre_1_4G31470

33. 2-oxoglutaramate amidohydrolase
   H2O, water + 2-Oxoglutaramate -> alpha-Ketoglutarate, 2-Oxoglutarate + H+, proton + Ammonia  (chloroplast)
   Genes: ATAre_1_5G20180
   Note: Imported from aragem model, gpr from Uniprot

34. 2-oxosuccinamate amidohydrolase
   H2O, water + 2-Oxosuccinamate -> Oxaloacetate + H+, proton + Ammonia  (chloroplast)
   Genes: ATAre_1_5G20180
   Note: Imported from aragem model, gpr from Uniprot

35. succinate-semialdehyde:NAD+ oxidoreductase
   H2O, water + Succinate semialdehyde + NAD+ -> NADH + Succinate + H+, proton  (chloroplast)
   Note: Evidence and GPR from Uniprot or BRENDA

36. 5-phosphoribosylamine:diphosphate phospho-alpha-D-ribosyltransferase (glutamate-amidating) (reversible), EC 2.4.2.14
   H2O, water + Glutamine + 5-Phosphoribosyl 1-pyrophosphate -> Diphosphate, Pyrophosphate + Glutamate + 5-phospho-beta-D-ribosylaminium  (chloroplast)
   Genes: ATAre_1_2G16350

37. 5-phosphoribosylamine:diphosphate phospho-alpha-D-ribosyltransferase (glutamate-amidating) (reversible), EC 2.4.2.14
   H2O, water + Glutamine + 5-Phosphoribosyl 1-pyrophosphate -> Diphosphate, Pyrophosphate + Glutamate + 5-phospho-beta-D-ribosylaminium  (chloroplast)
   Genes: ATAre_1_4G41440

38. 5-phosphoribosylamine:diphosphate phospho-alpha-D-ribosyltransferase (glutamate-amidating) (reversible), EC 2.4.2.14
   H2O, water + Glutamine + 5-Phosphoribosyl 1-pyrophosphate -> Diphosphate, Pyrophosphate + Glutamate + 5-phospho-beta-D-ribosylaminium  (chloroplast)
   Genes: ATAre_1_4G45370

39. L-glutamine:D-fructose-6-phosphate isomerase (deaminating);
   Glutamine + D-Fructose 6-phosphate -> Glutamate + H+, proton + D-Glucosamine 6-phosphate  (chloroplast)
   Note: Evidence and GPR from Uniprot or BRENDA

40. N6-(1,2-dicarboxyethyl)AMP AMP-lyase (fumarate-forming), EC 4.3.2.2
   adenylo-succinate -> Adenosine 5-monophosphate + Fumarate  (chloroplast)
   Genes: ATAre_1_4G25660